A KEGG organism pathway
Organism: Klebsiella pneumoniae subsp. pneumoniae KPNIH31 (Prokaryotes > Bacteria > Enterobacteria > Klebsiella)
Projected from a reference pathway through KEGG orthologs, so not all of it need apply to this organism.

[Reaction sequence 1 (genes listed for only part of it)]
Step 1: Palmitoyl-CoA => trans-Hexadec-2-enoyl-CoA. Palmitoyl-CoA + FAD <=> trans-Hexadec-2-enoyl-CoA + FADH2 (R01279, EC 1.3.99.-). Catalysed by acyl-CoA dehydrogenase: fadE (KPNIH31_02975).
Step 2: trans-Hexadec-2-enoyl-CoA <=> (S)-3-Hydroxyhexadecanoyl-CoA. (S)-3-Hydroxyhexadecanoyl-CoA <=> trans-Hexadec-2-enoyl-CoA + H2O (R04738, EC 4.2.1.17). Catalysed by enoyl-CoA hydratase: KPNIH31_11425; 3-hydroxyacyl-CoA dehydrogenase / enoyl-CoA hydratase / 3-hydroxybutyryl-CoA epimerase: fadJ (KPNIH31_18105); 3-hydroxyacyl-CoA dehydrogenase / enoyl-CoA hydratase / 3-hydroxybutyryl-CoA epimerase / enoyl-CoA isomerase: fadB (KPNIH31_01005).
Step 3: (S)-3-Hydroxyhexadecanoyl-CoA <=> 3-Oxopalmitoyl-CoA. (S)-3-Hydroxyhexadecanoyl-CoA + NAD+ <=> 3-Oxopalmitoyl-CoA + NADH + H+ (R04737, EC 1.1.1.35). Catalysed by 3-hydroxyacyl-CoA dehydrogenase / enoyl-CoA hydratase / 3-hydroxybutyryl-CoA epimerase: fadJ; 3-hydroxyacyl-CoA dehydrogenase / enoyl-CoA hydratase / 3-hydroxybutyryl-CoA epimerase / enoyl-CoA isomerase: fadB.
Step 4: 3-Oxopalmitoyl-CoA <=> Tetradecanoyl-CoA + Acetyl-CoA. Tetradecanoyl-CoA + Acetyl-CoA <=> CoA + 3-Oxopalmitoyl-CoA (R03991, EC 2.3.1.16). Catalysed by acetyl-CoA acyltransferase: fadA (KPNIH31_01000), fadI (KPNIH31_18110).
Step 5: Tetradecanoyl-CoA => trans-Tetradec-2-enoyl-CoA. Tetradecanoyl-CoA + FAD <=> trans-Tetradec-2-enoyl-CoA + FADH2 (R03990, EC 1.3.99.-). Catalysed by acyl-CoA dehydrogenase: fadE.
Step 6: trans-Tetradec-2-enoyl-CoA <=> (S)-3-Hydroxytetradecanoyl-CoA. (S)-3-Hydroxytetradecanoyl-CoA <=> trans-Tetradec-2-enoyl-CoA + H2O (R04740, EC 4.2.1.17). Catalysed by enoyl-CoA hydratase: KPNIH31_11425; 3-hydroxyacyl-CoA dehydrogenase / enoyl-CoA hydratase / 3-hydroxybutyryl-CoA epimerase: fadJ; 3-hydroxyacyl-CoA dehydrogenase / enoyl-CoA hydratase / 3-hydroxybutyryl-CoA epimerase / enoyl-CoA isomerase: fadB.
Step 7: (S)-3-Hydroxytetradecanoyl-CoA <=> 3-Oxotetradecanoyl-CoA. (S)-3-Hydroxytetradecanoyl-CoA + NAD+ <=> 3-Oxotetradecanoyl-CoA + NADH (R04739, EC 1.1.1.35). Catalysed by 3-hydroxyacyl-CoA dehydrogenase / enoyl-CoA hydratase / 3-hydroxybutyryl-CoA epimerase: fadJ; 3-hydroxyacyl-CoA dehydrogenase / enoyl-CoA hydratase / 3-hydroxybutyryl-CoA epimerase / enoyl-CoA isomerase: fadB.
Step 8: 3-Oxotetradecanoyl-CoA <=> Lauroyl-CoA + Acetyl-CoA. Lauroyl-CoA + Acetyl-CoA <=> CoA + 3-Oxotetradecanoyl-CoA (R03858, EC 2.3.1.16). Catalysed by acetyl-CoA acyltransferase: fadA, fadI.
Step 9: Lauroyl-CoA => 2-trans-Dodecenoyl-CoA. Lauroyl-CoA + FAD <=> 2-trans-Dodecenoyl-CoA + FADH2 (R03857, EC 1.3.99.-). Catalysed by acyl-CoA dehydrogenase: fadE.
Step 10: 2-trans-Dodecenoyl-CoA <=> (S)-3-Hydroxydodecanoyl-CoA. (S)-3-Hydroxydodecanoyl-CoA <=> 2-trans-Dodecenoyl-CoA + H2O (R04170, EC 4.2.1.17). Catalysed by enoyl-CoA hydratase: KPNIH31_11425; 3-hydroxyacyl-CoA dehydrogenase / enoyl-CoA hydratase / 3-hydroxybutyryl-CoA epimerase: fadJ; 3-hydroxyacyl-CoA dehydrogenase / enoyl-CoA hydratase / 3-hydroxybutyryl-CoA epimerase / enoyl-CoA isomerase: fadB.
Step 11: (S)-3-Hydroxydodecanoyl-CoA <=> 3-Oxododecanoyl-CoA. (S)-3-Hydroxydodecanoyl-CoA + NAD+ <=> 3-Oxododecanoyl-CoA + NADH + H+ (R04741, EC 1.1.1.35). Catalysed by 3-hydroxyacyl-CoA dehydrogenase / enoyl-CoA hydratase / 3-hydroxybutyryl-CoA epimerase: fadJ; 3-hydroxyacyl-CoA dehydrogenase / enoyl-CoA hydratase / 3-hydroxybutyryl-CoA epimerase / enoyl-CoA isomerase: fadB.
Step 12: 3-Oxododecanoyl-CoA <=> Decanoyl-CoA + Acetyl-CoA. Decanoyl-CoA + Acetyl-CoA <=> CoA + 3-Oxododecanoyl-CoA (R04742, EC 2.3.1.16). Catalysed by acetyl-CoA acyltransferase: fadA, fadI.
Step 13: Decanoyl-CoA => trans-Dec-2-enoyl-CoA. Decanoyl-CoA + FAD <=> trans-Dec-2-enoyl-CoA + FADH2 (R04754, EC 1.3.99.-). Catalysed by acyl-CoA dehydrogenase: fadE.
Step 14: trans-Dec-2-enoyl-CoA <=> (S)-Hydroxydecanoyl-CoA. (S)-Hydroxydecanoyl-CoA <=> trans-Dec-2-enoyl-CoA + H2O (R04744, EC 4.2.1.17). Catalysed by enoyl-CoA hydratase: KPNIH31_11425; 3-hydroxyacyl-CoA dehydrogenase / enoyl-CoA hydratase / 3-hydroxybutyryl-CoA epimerase: fadJ; 3-hydroxyacyl-CoA dehydrogenase / enoyl-CoA hydratase / 3-hydroxybutyryl-CoA epimerase / enoyl-CoA isomerase: fadB.
Step 15: (S)-Hydroxydecanoyl-CoA <=> 3-Oxodecanoyl-CoA. Reaction R04743. No gene is listed for this step.
Step 16: 3-Oxodecanoyl-CoA <=> Octanoyl-CoA + Acetyl-CoA. Octanoyl-CoA + Acetyl-CoA <=> CoA + 3-Oxodecanoyl-CoA (R03778, EC 2.3.1.16). Catalysed by acetyl-CoA acyltransferase: fadA, fadI.
Step 17: Octanoyl-CoA => trans-Oct-2-enoyl-CoA. Octanoyl-CoA + FAD <=> trans-Oct-2-enoyl-CoA + FADH2 (R03777, EC 1.3.99.-). Catalysed by acyl-CoA dehydrogenase: fadE.
Step 18: trans-Oct-2-enoyl-CoA <=> (S)-3-Hydroxyoctanoyl-CoA. (S)-3-Hydroxyoctanoyl-CoA <=> trans-Oct-2-enoyl-CoA + H2O (R04746, EC 4.2.1.17). Catalysed by enoyl-CoA hydratase: KPNIH31_11425; 3-hydroxyacyl-CoA dehydrogenase / enoyl-CoA hydratase / 3-hydroxybutyryl-CoA epimerase: fadJ; 3-hydroxyacyl-CoA dehydrogenase / enoyl-CoA hydratase / 3-hydroxybutyryl-CoA epimerase / enoyl-CoA isomerase: fadB.
Step 19: (S)-3-Hydroxyoctanoyl-CoA <=> 3-Oxooctanoyl-CoA. (S)-3-Hydroxyoctanoyl-CoA + NAD+ <=> 3-Oxooctanoyl-CoA + NADH + H+ (R04745, EC 1.1.1.35). Catalysed by 3-hydroxyacyl-CoA dehydrogenase / enoyl-CoA hydratase / 3-hydroxybutyryl-CoA epimerase: fadJ; 3-hydroxyacyl-CoA dehydrogenase / enoyl-CoA hydratase / 3-hydroxybutyryl-CoA epimerase / enoyl-CoA isomerase: fadB.
Step 20: 3-Oxooctanoyl-CoA <=> Hexanoyl-CoA + Acetyl-CoA. Hexanoyl-CoA + Acetyl-CoA <=> CoA + 3-Oxooctanoyl-CoA (R04747, EC 2.3.1.16). Catalysed by acetyl-CoA acyltransferase: fadA, fadI.
Step 21: Hexanoyl-CoA => trans-Hex-2-enoyl-CoA. Hexanoyl-CoA + FAD <=> trans-Hex-2-enoyl-CoA + FADH2 (R04751, EC 1.3.99.-). Catalysed by acyl-CoA dehydrogenase: fadE.
Step 22: trans-Hex-2-enoyl-CoA <=> (S)-Hydroxyhexanoyl-CoA. (S)-Hydroxyhexanoyl-CoA <=> trans-Hex-2-enoyl-CoA + H2O (R04749, EC 4.2.1.17). Catalysed by enoyl-CoA hydratase: KPNIH31_11425; 3-hydroxyacyl-CoA dehydrogenase / enoyl-CoA hydratase / 3-hydroxybutyryl-CoA epimerase: fadJ; 3-hydroxyacyl-CoA dehydrogenase / enoyl-CoA hydratase / 3-hydroxybutyryl-CoA epimerase / enoyl-CoA isomerase: fadB.
Step 23: (S)-Hydroxyhexanoyl-CoA <=> 3-Oxohexanoyl-CoA. (S)-Hydroxyhexanoyl-CoA + NAD+ <=> 3-Oxohexanoyl-CoA + NADH + H+ (R04748, EC 1.1.1.35). Catalysed by 3-hydroxyacyl-CoA dehydrogenase / enoyl-CoA hydratase / 3-hydroxybutyryl-CoA epimerase: fadJ; 3-hydroxyacyl-CoA dehydrogenase / enoyl-CoA hydratase / 3-hydroxybutyryl-CoA epimerase / enoyl-CoA isomerase: fadB.
Step 24: 3-Oxohexanoyl-CoA <=> Butanoyl-CoA + Acetyl-CoA. Acetyl-CoA + Butanoyl-CoA <=> CoA + 3-Oxohexanoyl-CoA (R01177, EC 2.3.1.16, 2.3.1.9). Catalysed by acetyl-CoA C-acetyltransferase: KPNIH31_12655, KPNIH31_21070; acetyl-CoA acyltransferase: fadA, fadI.
Step 25: Butanoyl-CoA => Crotonoyl-CoA. Butanoyl-CoA + FAD <=> FADH2 + Crotonoyl-CoA (R01175, EC 1.3.99.-). Catalysed by acyl-CoA dehydrogenase: fadE.
Step 26: Crotonoyl-CoA <=> (S)-3-Hydroxybutanoyl-CoA. (S)-3-Hydroxybutanoyl-CoA <=> Crotonoyl-CoA + H2O (R03026, EC 4.2.1.17). Catalysed by enoyl-CoA hydratase: KPNIH31_11425; 3-hydroxyacyl-CoA dehydrogenase / enoyl-CoA hydratase / 3-hydroxybutyryl-CoA epimerase: fadJ; 3-hydroxyacyl-CoA dehydrogenase / enoyl-CoA hydratase / 3-hydroxybutyryl-CoA epimerase / enoyl-CoA isomerase: fadB.
Step 27: (S)-3-Hydroxybutanoyl-CoA <=> Acetoacetyl-CoA. (S)-3-Hydroxybutanoyl-CoA + NAD+ <=> Acetoacetyl-CoA + NADH + H+ (R01975, EC 1.1.1.35). Catalysed by 3-hydroxyacyl-CoA dehydrogenase / enoyl-CoA hydratase / 3-hydroxybutyryl-CoA epimerase: fadJ; 3-hydroxyacyl-CoA dehydrogenase / enoyl-CoA hydratase / 3-hydroxybutyryl-CoA epimerase / enoyl-CoA isomerase: fadB.
Step 28: Acetoacetyl-CoA <=> Acetyl-CoA. 2 Acetyl-CoA <=> CoA + Acetoacetyl-CoA (R00238, EC 2.3.1.16, 2.3.1.9). Catalysed by acetyl-CoA C-acetyltransferase: KPNIH31_12655, KPNIH31_21070; acetyl-CoA acyltransferase: fadA, fadI.

[Further reactions]
- Hexadecanoic acid <=> Palmitoyl-CoA. ATP + Hexadecanoic acid + CoA <=> AMP + Palmitoyl-CoA + Diphosphate (R01280, EC 6.2.1.3). Catalysed by long-chain-fatty-acid---CoA ligase: KPNIH31_16005.
- (S)-3-Hydroxybutanoyl-CoA <=> (R)-3-Hydroxybutanoyl-CoA (R03276, EC 5.1.2.3). Catalysed by 3-hydroxyacyl-CoA dehydrogenase / enoyl-CoA hydratase / 3-hydroxybutyryl-CoA epimerase: fadJ; 3-hydroxyacyl-CoA dehydrogenase / enoyl-CoA hydratase / 3-hydroxybutyryl-CoA epimerase / enoyl-CoA isomerase: fadB.
- Acyl-carrier protein + Long-chain fatty acid <=> Long-chain acyl-[acyl-carrier protein]. ATP + Long-chain fatty acid + Acyl-carrier protein <=> AMP + Diphosphate + Long-chain acyl-[acyl-carrier protein] (R01406, EC 6.2.1.20). Catalysed by acyl-[acyl-carrier-protein]-phospholipid O-acyltransferase / long-chain-fatty-acid--[acyl-carrier-protein] ligase: KPNIH31_20940.
- cis,cis-3,6-Dodecadienoyl-CoA <=> trans,cis-Lauro-2,6-dienoyl-CoA (R04756, EC 5.3.3.8). Catalysed by 3-hydroxyacyl-CoA dehydrogenase / enoyl-CoA hydratase / 3-hydroxybutyryl-CoA epimerase / enoyl-CoA isomerase: fadB.
- Primary alcohol <=> Aldehyde. Primary alcohol + NAD+ <=> Aldehyde + NADH + H+ (R00623, EC 1.1.1.1). Catalysed by S-(hydroxymethyl)glutathione dehydrogenase / alcohol dehydrogenase: KPNIH31_13965; acetaldehyde dehydrogenase / alcohol dehydrogenase: KPNIH31_15425; alcohol dehydrogenase, propanol-preferring: adhP (KPNIH31_13440); alcohol dehydrogenase: KPNIH31_00310.
- Oxidized rubredoxin => Reduced rubredoxin. 2 Reduced rubredoxin + NAD+ + H+ <=> 2 Oxidized rubredoxin + NADH (R02000, EC 1.18.1.3). Catalysed by 3-phenylpropionate/trans-cinnamate dioxygenase ferredoxin reductase component: KPNIH31_21580.

Name of this pathway: Fatty acid degradation - Klebsiella pneumoniae subsp. pneumoniae KPNIH31
KEGG pathway kpy00071
Class: Metabolism > Lipid metabolism

[Modules complete in this genome]
- beta-Oxidation, acyl-CoA synthesis (M00086)
- beta-Oxidation (M00087)
